Valine, leucine, and isoleucine metabolism in Mycobacterium avium subsp paratuberculosis MAP4
Subsystem of AGORA2 Mycobacterium avium subsp paratuberculosis MAP4, a genome-scale metabolic model of Mycobacterium avium subsp paratuberculosis MAP4, version 2.01. It holds 49 reactions and 165 genes.
Reactions are grouped by the subsystem they have in other AGORA2 strains.

- 2-methylbutanoyl-CoA(4-) + dihydrolipoamide ⇌ S-(2-Methylbutanoyl)-dihydrolipoamide + CoA in the cytoplasm. (S)-2-methylbutanoyl-CoA:enzyme N6-(dihydrolipoyl)lysine S-(2-methylbutanoyl)transferase (EC 2.3.1.168), encoded by MAP4_RS07560 or MAP4_RS09370.
- dihydrolipoamide + Isovaleryl-CoA ⇌ S-(2-Methylbutanoyl)-dihydrolipoamide + CoA in the cytoplasm. 3-methylbutanoyl-CoA:enzyme N6-(dihydrolipoyl)lysine (EC 2.3.1.168), encoded by MAP4_RS09370 or MAP4_RS07560.
- 2-Methyl-1-hydroxybutyl-TPP + lipoamide ⇌ S-(2-Methylbutanoyl)-dihydrolipoamide + Thiamine diphosphate in the cytoplasm. LPAMMBT2 (EC 1.2.4.4), encoded by MAP4_RS07550 and MAP4_RS07555.
- 3-methyl-2-oxobutanoate + H+ + Thiamine diphosphate → 2-Methyl-1-hydroxypropyl-TPP + CO2 in the cytoplasm. Branched-chain alpha-keto acid dehydrogenase, E1 component, beta subunit (EC 1.2.4.4), encoded by MAP4_RS07555 and MAP4_RS07550.
- 2-Methyl-1-hydroxypropyl-TPP + lipoamide ⇌ S-(2-Methylpropanoyl)-dihydrolipoamide + Thiamine diphosphate in the cytoplasm. LPAMMPT (EC 1.2.4.4), encoded by MAP4_RS07555 and MAP4_RS07550.
- dihydrolipoamide + isobutyryl-CoA(4-) ⇌ S-(2-Methylpropanoyl)-dihydrolipoamide + CoA in the cytoplasm. 2-methylpropanoyl-coa[c]:enzyme N6-(dihydrolipoyl)lysine (EC 2.3.1.168), encoded by MAP4_RS09370 or MAP4_RS07560.
- 3-methyl-2-oxopentanoate + H+ + Thiamine diphosphate → 2-Methyl-1-hydroxybutyl-TPP + CO2 in the cytoplasm. 3 methyl 2 oxopentanoate decarboxylase (EC 1.2.4.4), encoded by MAP4_RS07550 and MAP4_RS07555.
- 4-methyl-2-oxopentanoate + H+ + Thiamine diphosphate → 3-Methyl-1-hydroxybutyl-TPP + CO2 in the cytoplasm. 4-methyl-2-oxopentanoate decarboxylase (EC 1.2.4.4), encoded by MAP4_RS07550 and MAP4_RS07555.
- 3-Methyl-1-hydroxybutyl-TPP + lipoamide ⇌ S-(3-Methylbutanoyl)-dihydrolipoamide + Thiamine diphosphate in the cytoplasm. LPAMMBT (EC 1.2.4.4), encoded by MAP4_RS07555 and MAP4_RS07550.
- 2-Oxobutanoate + Hydroxy ethyl Thiamin diphosphate ⇌ (S)-2-Aceto-2-hydroxybutanoate + Thiamine diphosphate in the cytoplasm. (S)-2-Aceto-2-hydroxybutanoate pyruvate-lyase (carboxylating) (EC 2.2.1.6), encoded by 1199187.3.788_6.peg or 1199187.3.789_7.peg.
- (S)-2-Aceto-2-hydroxybutanoate ⇌ (R)-3-Hydroxy-3-methyl-2-oxopentanoate in the cytoplasm. (S)-2-Aceto-2-hydroxybutanoate isomerase (EC 1.1.1.86, 5.4.99.3), encoded by WP_003878743.1 or MAP4_RS03755 or MAP4_RS03755 or WP_003878743.1.
- (R)-2,3-Dihydroxy-3-methylpentanoate + NADP+ ⇌ (R)-3-Hydroxy-3-methyl-2-oxopentanoate + H+ + NADPH in the cytoplasm. (R)-2,3-Dihydroxy-3-methylpentanoate:NADP+ oxidoreductase (EC 1.1.1.86), encoded by WP_003878743.1 or MAP4_RS03755 or MAP4_RS03755 or WP_003878743.1.
- (S)-2-Aceto-2-hydroxybutanoate + H+ + NADPH ⇌ (R)-2,3-Dihydroxy-3-methylpentanoate + NADP+ in the cytoplasm. ketol-acid reductoisomerase (2-Acetolactate) (EC 1.1.1.86), encoded by 1199187.3.790.peg.
- (R)-2,3-Dihydroxy-3-methylpentanoate → 3-methyl-2-oxopentanoate + H2O in the cytoplasm. Dihydroxy-acid dehydratase (2,3-dihydroxy-3-methylpentanoate) (EC 4.2.1.9), encoded by 1199187.3.147.peg.
- 2-Oxoglutarate + L-isoleucine ⇌ 3-methyl-2-oxopentanoate + L-glutamate in the cytoplasm. Isoleucine Transaminase (EC 2.6.1.42), encoded by 1199187.3.1939_18.peg.
- 3-methyl-2-oxopentanoate + L-valine ⇌ 3-methyl-2-oxobutanoate + L-isoleucine in the cytoplasm. Valine:(S)-3-methyl-2-oxopentanoate aminotransferase, encoded by WP_010949951.1.
- 3-Carboxy-3-hydroxy-4-methylpentanoate + CoA + H+ ⇌ 3-methyl-2-oxobutanoate + Acetyl-CoA + H2O in the cytoplasm. 3-methyl-2-oxobutanoate synthase (EC 2.3.3.13, 4.1.3.12), encoded by 1199187.3.3665.peg.
- 2-Oxoglutarate + L-valine ⇌ 3-methyl-2-oxobutanoate + L-glutamate in the cytoplasm. Valine Transaminase (EC 2.6.1.42, 2.6.1.6), encoded by 1199187.3.1939_18.peg.
- Pyruvate + L-valine ⇌ 3-methyl-2-oxobutanoate + L-alanine in the cytoplasm. Valine-pyruvate aminotransferase, reversible (EC 2.6.1.66), encoded by 1199187.3.3461.peg.
- 2-Oxoglutarate + L-leucine ⇌ 4-methyl-2-oxopentanoate + L-glutamate in the cytoplasm. Leucine Transaminase (EC 2.6.1.42, 2.6.1.6, 2.6.1.67), encoded by 1199187.3.1939_18.peg.
- H+ + Pyruvate + Thiamine diphosphate → CO2 + Hydroxy ethyl Thiamin diphosphate in the cytoplasm. pyruvatethiamin diphosphate acetaldehydetransferase (EC 2.2.1.6), encoded by MAP4_RS15310 or WP_003877322.1 or ((MAP4_RS03750 or WP_003878744.1) and (MAP4_RS03745 or WP_003878745.1)) or MAP4_RS09175 or WP_003873469.1 or WP_003875044.1 or WP_003879128.1 or WP_010949392.1 or WP_003879126.1 or MAP4_RS15310 or WP_003877322.1.
- (S)-2-Acetolactate + Thiamine diphosphate ⇌ Hydroxy ethyl Thiamin diphosphate + Pyruvate in the cytoplasm. 2-Acetolactate pyruvate-lyase (carboxylating) (EC 2.2.1.6), encoded by 1199187.3.788_6.peg or 1199187.3.789_7.peg.
- H+ + 2 Pyruvate → (S)-2-Acetolactate + CO2 in the cytoplasm. acetolactate synthase (EC 2.2.1.6), encoded by WP_003875044.1 or WP_003873469.1 or WP_003879126.1 or WP_003879128.1 or WP_010949392.1.
- (S)-2-Acetolactate ⇌ 2-Oxo-3-hydroxyisovalerate in the cytoplasm. (S)-2-Acetolactate isomerase (EC 5.4.99.3, 1.1.1.86), encoded by 1199187.3.790.peg.
- (R)-2,3-Dihydroxy-3-methylbutanoate + NADP+ ⇌ 2-Oxo-3-hydroxyisovalerate + H+ + NADPH in the cytoplasm. ketol-acid reductoisomerase (2,3-dihydroxy-3-methylbutanoate) (EC 1.1.1.86), encoded by 1199187.3.790.peg.
- (R)-2,3-Dihydroxy-3-methylbutanoate + NADP+ ⇌ (S)-2-Acetolactate + H+ + NADPH in the cytoplasm. ketol-acid reductoisomerase (2,3-dihydroxy-3-methylbutanoate) (EC 1.1.1.86), encoded by 1199187.3.790.peg.
- S-Acetyldihydrolipoamide + Thiamine diphosphate → Hydroxy ethyl Thiamin diphosphate + lipoamide in the cytoplasm. Lipoamide synthase (EC 1.2.4.1), encoded by MAP4_RS09175.
- 2-methylbutanoyl-CoA(4-) + FAD ⇌ 2-methylcrotonoyl-CoA(4-) + FADH2 in the cytoplasm. (S)-2-methylbutanoyl-coa[c]:acceptor 2,3-oxidoreductase (EC 1.3.8.1, 1.3.8.7, 1.3.99.12), encoded by MAP4_RS02945.
- (S)-3-Hydroxyisobutyryl-CoA + H2O → 3-hydroxy-2-methylpropanoate + CoA + H+ in the cytoplasm. 3-hydroxyisobutyryl-CoA hydrolase (EC 3.1.2.4), encoded by WP_010949065.1 or MAP4_RS14110 or MAP4_RS14110 or WP_010949065.1.
- 3-hydroxy-2-methylpropanoate + NAD+ → 2-methyl-3-oxopropanoate + H+ + NADH in the cytoplasm. 3 hydroxyisobutyrate dehydrogenase (EC 1.1.1.31), encoded by MAP4_RS21625 or MAP4_RS16245 or WP_003873464.1 or MAP4_RS20330 or MAP4_RS15275 or MAP4_RS10575 or WP_010948975.1 or MAP4_RS21625 or MAP4_RS16245 or WP_003873464.1.
- 2-methyl-3-oxopropanoate + CoA + NAD+ → CO2 + NADH + Propanoyl-CoA in the cytoplasm. methylmalonate-semialdehyde dehydrogenase (EC 1.2.1.27), encoded by MAP4_RS21635.
- 2 2-methylbutanoyl-CoA(4-) + O2 → 2 2-methylcrotonoyl-CoA(4-) + 2 H2O in the cytoplasm. (S)-2-methylbutanoyl-CoA:oxygen 2,3-oxidoreductase (EC 1.3.8.1), encoded by MAP4_RS04500 or MAP4_RS16745 or MAP4_RS00585 or MAP4_RS14695 or MAP4_RS02950 or MAP4_RS15620 or MAP4_RS21630 or MAP4_RS00255 or MAP4_RS01125 or MAP4_RS15175 or MAP4_RS15660 or WP_003874836.1 or MAP4_RS07035 or MAP4_RS00970 or MAP4_RS05790 or MAP4_RS03310 or MAP4_RS16750 or WP_003879144.1 or MAP4_RS22080 or MAP4_RS10355 or MAP4_RS16740 or MAP4_RS07340 or MAP4_RS07280 or MAP4_RS10585 or MAP4_RS07055 or MAP4_RS17975 or MAP4_RS19900 or WP_010949111.1 or MAP4_RS01870 or MAP4_RS05795.
- FAD + Isovaleryl-CoA ⇌ 3-methylbut-2-enoyl-CoA(4-) + FADH2 in the cytoplasm. 3-Methylbutanoyl-CoA:(acceptor) 2,3-oxidoreductase (EC 1.3.8.4), encoded by MAP4_RS02910 or MAP4_RS07340 or MAP4_RS14680 or MAP4_RS11395 or MAP4_RS07535 or MAP4_RS15785 or MAP4_RS16615 or MAP4_RS12020 or MAP4_RS01840 or MAP4_RS15760.
- 3-methylbut-2-enoyl-CoA(4-) + ATP + Bicarbonate ⇌ trans-3-methylglutaconyl-CoA(5-) + ADP + H+ + phosphate in the cytoplasm. Methylcrotonyl-CoA carboxylase (EC 6.4.1.4), encoded by MAP4_RS07530 or MAP4_RS14690 or (unknown gene and (MAP4_RS07525 or MAP4_RS01835 or MAP4_RS14685)).
- Hydroxymethylglutaryl-CoA ⇌ trans-3-methylglutaconyl-CoA(5-) + H2O in the cytoplasm. (S)-3-Hydroxy-3-methylglutaryl-CoA hydro-lyase (EC 4.2.1.18), encoded by MAP4_RS14700 or MAP4_RS14700.
- 2 isobutyryl-CoA(4-) + O2 → 2 2-Methylprop-2-enoyl-CoA + 2 H2O in the cytoplasm. acyl-CoA dehydrogenase (Isobutiryl-CoA) (EC 1.3.8.1), encoded by MAP4_RS01870 or WP_010949111.1 or MAP4_RS05795 or MAP4_RS07340 or MAP4_RS10355 or MAP4_RS16740 or MAP4_RS07280 or MAP4_RS17975 or MAP4_RS07055 or MAP4_RS10585 or MAP4_RS19900 or WP_003879144.1 or MAP4_RS22080 or MAP4_RS15660 or WP_003874836.1 or MAP4_RS00970 or MAP4_RS07035 or MAP4_RS05790 or MAP4_RS03310 or MAP4_RS16750.
- FAD + isobutyryl-CoA(4-) ⇌ 2-Methylprop-2-enoyl-CoA + FADH2 in the cytoplasm. 2-Methylpropanoyl-coa[c]:(acceptor) 2,3-oxidoreductase (EC 1.3.8.1, 1.3.8.7, 1.3.99.12), encoded by MAP4_RS02945.
- L-leucine ⇌ (3R)-beta-Leucine in the cytoplasm. (2S)-alpha-Leucine 2,3-aminomutase, encoded by MAP4_RS02265.
- (R)-2,3-Dihydroxy-3-methylbutanoate → 3-methyl-2-oxobutanoate + H2O in the cytoplasm. dihydroxy-acid dehydratase (2,3-dihydroxy-3-methylbutanoate) (EC 4.2.1.9), encoded by 1199187.3.147.peg.
- D-erythro-3-Methylmalate + NAD+ → 2-Oxobutanoate + CO2 + NADH in the cytoplasm. (2R,3S)-3-methylmalate:NAD+ oxidoreductase, encoded by 1199187.3.794.peg.
- 3-Carboxy-2-hydroxy-4-methylpentanoate + NAD+ ⇌ 3-Carboxy-4-methyl-2-oxopentanoate + H+ + NADH in the cytoplasm. 3-isopropylmalate dehydrogenase (EC 1.1.1.85), encoded by 1199187.3.794.peg.
- 3-Carboxy-4-methyl-2-oxopentanoate + H+ → 4-methyl-2-oxopentanoate + CO2 in the cytoplasm. 2-Oxo-4-methyl-3-carboxypentanoate decarboxylation (EC 1.1.1.85), no gene assigned.
- 3-Carboxy-2-hydroxy-4-methylpentanoate ⇌ 2-Isopropylmaleate + H2O in the cytoplasm. 3-isopropylmalate dehydratase (EC 4.2.1.33), encoded by 1199187.3.1612_16.peg or 1199187.3.1613_15.peg or 1199187.3.800_15.peg or 1199187.3.801_16.peg.
- 2-Isopropylmaleate + H2O ⇌ 3-Carboxy-3-hydroxy-4-methylpentanoate in the cytoplasm. 2-isopropylmalate hydratase (EC 4.2.1.33), encoded by 1199187.3.1612_16.peg or 1199187.3.1613_15.peg or 1199187.3.800_15.peg or 1199187.3.801_16.peg.
- 2-methylacetoacetyl-CoA(4-) + CoA → Acetyl-CoA + Propanoyl-CoA in the cytoplasm. 2-Methylacetyl-CoA thiolase (EC 2.3.1.16), encoded by MAP4_RS15280 or MAP4_RS16715 or MAP4_RS15810 or MAP4_RS02155 or MAP4_RS00375 or MAP4_RS07045 or MAP4_RS08845 or MAP4_RS15565 or MAP4_RS15615 or MAP4_RS05835 or MAP4_RS10580 or MAP4_RS04495 or MAP4_RS06905.
- L-erythro-3-Methylmalyl-CoA ⇌ H2O + H+ + Mesaconyl-CoA in the cytoplasm. (2R,3S)-2-methylmalyl-CoA hydro-lyase (2-methylfumaryl-CoA-forming), encoded by WP_003877873.1 or WP_003879111.1 or MAP4_RS20265 or MAP4_RS14830 or MAP4_RS04455 or WP_003873163.1 or WP_003873545.1 or MAP4_RS11735 or MAP4_RS18060 or WP_003875428.1 or MAP4_RS01425 or WP_003878669.1 or WP_003872704.1 or MAP4_RS07105 or WP_015632688.1 or WP_003878509.1 or MAP4_RS05840 or WP_011724236.1 or MAP4_RS15030 or MAP4_RS10755 or WP_003872607.1 or MAP4_RS16520 or MAP4_RS04995 or WP_003877431.1 or WP_003877382.1 or MAP4_RS11195 or WP_003873055.1 or MAP4_RS21050 or WP_003877317.1 or WP_003876089.1 or WP_003877495.1 or WP_003877130.1 or WP_003872885.1 or WP_003873760.1 or MAP4_RS07130 or WP_003874078.1 or MAP4_RS16390 or WP_003876362.1 or MAP4_RS11760 or MAP4_RS13210 or MAP4_RS07085 or MAP4_RS00550 or WP_042632632.1 or WP_003875736.1 or MAP4_RS21235 or WP_003877383.1 or MAP4_RS05870 or MAP4_RS03480 or MAP4_RS18545 or MAP4_RS07090 or WP_042632829.1 or MAP4_RS03315 or MAP4_RS07565 or MAP4_RS21225 or MAP4_RS07095 or MAP4_RS20145 or WP_003873547.1 or WP_003874231.1 or WP_003875706.1 or WP_003873579.1 or WP_003875262.1 or MAP4_RS15825.
- CoA + 3-oxopropanoate + NAD+ → Acetyl-CoA + CO2 + NADH in the cytoplasm. methylmalonate-semialdehyde dehydrogenase (malonic semialdehyde) (EC 1.2.1.27), encoded by MAP4_RS21635.
- Acetoacetate + Succinyl-CoA → Acetoacetyl-CoA + Succinate in the cytoplasm. 3-oxoacid CoA-transferase (Succinyl-CoA: acetoacetate) (EC 2.8.3.5), encoded by MAP4_RS19820.
- H+ + L-valine ⇌ CO2 + Isobutylamine in the cytoplasm. L-Valine carboxy-lyase, encoded by MAP4_RS08410.

Genes: WP_003878743.1, MAP4_RS03755, MAP4_RS07560, MAP4_RS09370, MAP4_RS02945, WP_010949065.1, MAP4_RS14110, MAP4_RS07555, MAP4_RS07550, 1199187.3.3665.peg, 1199187.3.788_6.peg, 1199187.3.789_7.peg, WP_003875044.1, WP_003873469.1, WP_003879126.1, WP_003879128.1, WP_010949392.1, MAP4_RS15310, WP_003877322.1, MAP4_RS03750, WP_003878744.1, MAP4_RS03745, WP_003878745.1, MAP4_RS09175, MAP4_RS04500, MAP4_RS16745, MAP4_RS00585, MAP4_RS14695, MAP4_RS02950, MAP4_RS15620, MAP4_RS21630, MAP4_RS00255, MAP4_RS01125, MAP4_RS15175, MAP4_RS15660, WP_003874836.1, MAP4_RS07035, MAP4_RS00970, MAP4_RS05790, MAP4_RS03310, MAP4_RS16750, WP_003879144.1, MAP4_RS22080, MAP4_RS10355, MAP4_RS16740, MAP4_RS07340, MAP4_RS07280, MAP4_RS10585, MAP4_RS07055, MAP4_RS17975, MAP4_RS19900, WP_010949111.1, MAP4_RS01870, MAP4_RS05795, MAP4_RS02910, MAP4_RS14680, MAP4_RS11395, MAP4_RS07535, MAP4_RS15785, MAP4_RS16615, MAP4_RS12020, MAP4_RS01840, MAP4_RS15760, 1199187.3.790.peg, MAP4_RS02265, 1199187.3.147.peg, MAP4_RS21625, MAP4_RS16245, WP_003873464.1, MAP4_RS20330, MAP4_RS15275, MAP4_RS10575, WP_010948975.1, 1199187.3.1939_18.peg, 1199187.3.794.peg, 1199187.3.1612_16.peg, 1199187.3.1613_15.peg, 1199187.3.800_15.peg, 1199187.3.801_16.peg, MAP4_RS15280, MAP4_RS16715, MAP4_RS15810, MAP4_RS02155, MAP4_RS00375, MAP4_RS07045, MAP4_RS08845, MAP4_RS15565, MAP4_RS15615, MAP4_RS05835, MAP4_RS10580, MAP4_RS04495, MAP4_RS06905, MAP4_RS07530, MAP4_RS14690, MAP4_RS07525, MAP4_RS01835, MAP4_RS14685, MAP4_RS14700, WP_003877873.1, WP_003879111.1, MAP4_RS20265, MAP4_RS14830, MAP4_RS04455, WP_003873163.1, WP_003873545.1, MAP4_RS11735, MAP4_RS18060, WP_003875428.1, MAP4_RS01425, WP_003878669.1, WP_003872704.1, MAP4_RS07105, WP_015632688.1, WP_003878509.1, MAP4_RS05840, WP_011724236.1, MAP4_RS15030, MAP4_RS10755, WP_003872607.1, MAP4_RS16520, MAP4_RS04995, WP_003877431.1, WP_003877382.1, MAP4_RS11195, WP_003873055.1, MAP4_RS21050, WP_003877317.1, WP_003876089.1, WP_003877495.1, WP_003877130.1, WP_003872885.1, WP_003873760.1, MAP4_RS07130, WP_003874078.1, MAP4_RS16390, WP_003876362.1, MAP4_RS11760, MAP4_RS13210, MAP4_RS07085, MAP4_RS00550, WP_042632632.1, WP_003875736.1, MAP4_RS21235, WP_003877383.1, MAP4_RS05870, MAP4_RS03480, MAP4_RS18545, MAP4_RS07090, WP_042632829.1, MAP4_RS03315, MAP4_RS07565, MAP4_RS21225, MAP4_RS07095, MAP4_RS20145, WP_003873547.1, WP_003874231.1, WP_003875706.1, WP_003873579.1, WP_003875262.1, MAP4_RS15825, MAP4_RS21635, MAP4_RS19820, WP_010949951.1, MAP4_RS08410, 1199187.3.3461.peg